MetaCyc:L-glutamate degradation IV in Arabidopsis thaliana
Subsystem of Model Exported from COBRA Toolbox (emilpaulitz/PCM), a genome-scale metabolic model of Arabidopsis thaliana. It holds 3 reactions and 12 genes.

1. succinate-semialdehyde:NAD+ oxidoreductase, EC 1.2.1.16, 1.2.1.24
   H2O, water + NAD+ + Succinate semialdehyde → NADH + H+, proton + Succinate  (chloroplast)
   Genes: Potri.016G102000 or Potri.010G174000 or Potri.008G081900
   Note: Evidence and GPR from Uniprot or BRENDA

2. 4-aminobutanoate:2-oxoglutarate aminotransferase, EC 2.6.1.19
   alpha-Ketoglutarate, 2-Oxoglutarate + H+, proton + 4-Aminobutanoate ⇌ Glutamate + Succinate semialdehyde  (chloroplast)
   Genes: Potri.016G018500 or Potri.006G020900
   Note: Evidence and GPR from Uniprot or BRENDA

3. L-glutamate 1-carboxy-lyase (4-aminobutanoate-forming), EC 4.1.1.15
   Glutamate + H+, proton → CO2, carbon dioxide + 4-Aminobutanoate  (chloroplast)
   Genes: Potri.T059300 or Potri.010G100500 or Potri.T059200 or Potri.008G141100 or Potri.004G075300 or Potri.004G075200 or Potri.012G039000
   Note: Evidence and GPR from Uniprot or BRENDA